# Glyoxylate and dicarboxylate metabolism - Limosilactobacillus reuteri subsp. reuteri DSM 20016
KEGG pathway lre00630
Organism: Limosilactobacillus reuteri subsp. reuteri DSM 20016 (Prokaryotes > Bacteria > Bacilli > Limosilactobacillus)
Projected from a reference pathway through KEGG orthologs, so not all of it need apply to this organism.
Class: Metabolism > Carbohydrate metabolism

## Reactions
  Acetyl-CoA => Acetoacetyl-CoA. 2 Acetyl-CoA <=> CoA + Acetoacetyl-CoA (R00238, EC 2.3.1.9). Catalysed by acetyl-CoA C-acetyltransferase: Lreu_0052.
  Glycine => L-Serine. 5,10-Methylenetetrahydrofolate + Glycine + H2O <=> Tetrahydrofolate + L-Serine (R00945, EC 2.1.2.1). Catalysed by glycine hydroxymethyltransferase: Lreu_0455.
  Glycine => Ammonia. Glycine + Tetrahydrofolate + NAD+ <=> 5,10-Methylenetetrahydrofolate + Ammonia + CO2 + NADH + H+ (R01221, EC 1.4.1.27). Catalysed by dihydrolipoyl dehydrogenase: Lreu_0634.
  Oxalyl-CoA => Formyl-CoA. Oxalyl-CoA <=> Formyl-CoA + CO2 (R01908, EC 4.1.1.8). Catalysed by oxalyl-CoA decarboxylase: Lreu_0494.
  Formyl-CoA => Oxalyl-CoA + Formate. Formyl-CoA + Oxalate <=> Formate + Oxalyl-CoA (R07290, EC 2.8.3.16). Catalysed by formyl-CoA transferase: Lreu_0495.
  L-Glutamate => L-Glutamine. ATP + L-Glutamate + Ammonia <=> ADP + Orthophosphate + L-Glutamine (R00253, EC 6.3.1.2). Catalysed by glutamine synthetase: Lreu_1202.
  D-Glycerate => 2-Phospho-D-glycerate. D-Glycerate + ATP <=> 2-Phospho-D-glycerate + ADP (R08572, EC 2.7.1.165). Catalysed by glycerate 2-kinase: Lreu_0622.

## Compounds on the reference map, across all species
Oxygen; CO2; Ammonia; Pyruvate; Acetyl-CoA; L-Glutamate; 2-Oxoglutarate; Hydrogen peroxide; Oxaloacetate; Glycine; Succinate; Glyoxylate; Formate; L-Glutamine; L-Serine; Succinyl-CoA; Propanoyl-CoA; Butanoyl-CoA; (S)-Malate; Citrate; Glycolate; Hydroxypyruvate; 3-Phospho-D-glycerate; Oxalate; D-Glycerate; Glycolaldehyde; Isocitrate; Oxalyl-CoA; Acetoacetyl-CoA; cis-Aconitate; meso-Tartaric acid; (S)-Methylmalonyl-CoA; Formyl-CoA; Crotonoyl-CoA; Pentanoyl-CoA; (R,R)-Tartaric acid; Dihydroxyfumarate; 2-Phosphoglycolate; 4-Hydroxy-2-oxoglutarate; 2-Hydroxy-3-oxopropanoate; D-Ribulose 1,5-bisphosphate; (R)-Methylmalonyl-CoA; Ethylene glycol; 3-Ethylmalate; 3-Oxalomalate; 3-Propylmalate; Formyl phosphate; 2-Hydroxy-3-oxoadipate; 2-Hydroxy-3-oxosuccinate; trans-2,3-Epoxysuccinate; (R)-3-Hydroxybutanoyl-CoA; L-Malyl-CoA; L-erythro-3-Methylmalyl-CoA; 2-Methylfumaryl-CoA; N-Formylderivatives; (2S)-Ethylmalonyl-CoA; (2S)-Methylsuccinyl-CoA; (2R)-Ethylmalonyl-CoA
